Cardiolipin Biosynthesis CL(15:0/15:1(9Z)/16:0/22:1(11Z)) (SMP0010787, PW011645)

Organism: Saccharomyces cerevisiae
Category: Metabolite Pathway / Metabolic

Summary
The biosynthesis of cardiolipin (CL) begins in the endoplasmic reticulum. Glycerone phosphate interacts with an NADPH resulting in the release of NADP and glycerol 3-phosphate. Glycerol 3-phosphate reacts with glycerol-3-phosphate O-acyltransferase resulting in the release of 1-acyl-sn-glycerol 3-phosphate (lysophosphatidic acid or LysoPA). The resulting compound reacts with an acyl-CoA via lysophosphatidate acyltransferase, resulting in the release of a phosphatidic acid (PA or 1,2-diacyl-sn-glycerol 3-phosphate). Phosphatidic acid is transported to the mitochondrial outer membrane. Once in, it gets transported into the mitochondrial inner membrane. The phosphatidic acid reacts with cytidine triphosphate through a phosphatidate cytidyltransferase resulting in the release of a CDP-diacylglycerol (CDP-DG). The resulting compound reacts with a glycerol 3-phosphate through a CDP-diacylglycerol-glycerol-3-phosphate 3-phosphatidyltransferase resulting in the release of cytidine monophosphate and phosphatidylglycerophosphate (PGP). PGP reacts with phosphatidylglycerophosphatase GEP4 resulting in the release of phosphatidylglycerol (PG). PG reacts with a CDP-DG through a cardiolipin synthase resulting in the release of CL and cytidine monophosphate. Cardiolipin remodelling begins with the removal of an acyl chain to form 1-monolysocardiolipin (1-MLCL) via the lipase Cld1p. This is followed by the enzyme Taz1p transferring an acyl chain from a phospholipid (e.g. phosphatidylcholine) to reform cardiolipin.

Steps
1. Hydrogen Ion + Glycerone phosphate + NADPH => NADP + Glycerol 3-phosphate
2. (2E)-Hexadecenoyl-CoA + Glycerol 3-phosphate => Coenzyme A + 1-palmitoylglycerol 3-phosphate; catalyst: Glycerol-3-phosphate O-acyltransferase (GPT2, SCT1)
3. Palmityl-CoA + 1-palmitoylglycerol 3-phosphate => Coenzyme A + PA(15:0/15:1(9Z)); catalyst: oleoyl-CoA: lysophosphatidate acyltransferase (LOA1, ALE1, TGL4, SLC1, TGL5)
4. Transport: PA(15:0/15:1(9Z)) [Mitochondrial Outer Membrane] => PA(15:0/15:1(9Z)) [Inner Membrane]; transporter: Ups1/Mdm35p heterodimer (UPS1, MDM35)
5. Transport: PA(15:0/15:1(9Z)) [Endoplasmic Reticulum] => PA(15:0/15:1(9Z)) [Mitochondrial Outer Membrane]; transporter: ERMES COMPLEX (MMM1, MDM12, MDM10, MDM34)
6. PA(15:0/15:1(9Z)) + Cytidine triphosphate + Hydrogen Ion => CDP-DG(15:0/15:1(9Z)) + Pyrophosphate; catalyst: Phosphatidate cytidylyltransferase (CDS1, TAM41); EC 2.7.7.41
7. CDP-DG(15:0/15:1(9Z)) + Glycerol 3-phosphate => PGP(15:0/15:1(9Z)) + Cytidine monophosphate + Hydrogen Ion; catalyst: CDP-diacylglycerol--glycerol-3-phosphate 3-phosphatidyltransferase (PGS1); EC 2.7.8.5
8. PGP(15:0/15:1(9Z)) + Water => PG(15:0/15:1(9Z)) + Phosphate; catalyst: Phosphatidylglycerophosphatase GEP4, mitochondrial (GEP4); EC 3.1.3.27
9. PG(15:0/15:1(9Z)) + CDP-DG(16:0/16:0) => Cytidine monophosphate + CL(15:0/15:1(9Z)/16:0/22:1(11Z)) + Hydrogen Ion; catalyst: Cardiolipin synthase (CMP-forming) (CRD1); EC 2.7.8.41
10. CL(15:0/15:1(9Z)/16:0/22:1(11Z)) => CL(15:0/15:1(9Z)/16:0/22:1(11Z)) (the change is not specified)
11. CL(15:0/15:1(9Z)/16:0/22:1(11Z)) => 1-MLCL(0:0/15:0/15:1(9Z)/16:0); catalyst: lipase Cldp1 (CENPK1137D_3078)
12. 1-MLCL(0:0/15:0/15:1(9Z)/16:0) => 2-MLCL(15:0/15:1(9Z)/16:0/0:0)
13. 2-MLCL(15:0/15:1(9Z)/16:0/0:0) => 2-MLCL(15:0/15:1(9Z)/16:0/0:0) (the change is not specified)
14. 2-MLCL(15:0/15:1(9Z)/16:0/0:0) => CL(15:0/15:1(9Z)/16:0/22:1(11Z)); catalyst: transacylase Taz1p (CENPK1137D_1833)

Proteins
Glycerol-3-phosphate O-acyltransferase 2 (GPT2, P36148); Glycerol-3-phosphate O-acyltransferase 1 (SCT1, P32784); acyl-CoA:lyso-phospholipid acyltransferase (ALE1, Q08548); Probable 1-acyl-sn-glycerol-3-phosphate acyltransferase (SLC1, P33333); Lipase 4 (TGL4, P36165); Lysophosphatidic acid:oleoyl-CoA acyltransferase 1 (LOA1, Q06508); Lipase 5 (TGL5, Q12043); CDP-diacylglycerol--glycerol-3-phosphate 3-phosphatidyltransferase (PGS1, P25578); Phosphatidate cytidylyltransferase, mitochondrial (TAM41, P53230); Phosphatidylglycerophosphatase GEP4, mitochondrial (GEP4, P38812); Protein UPS1, mitochondrial (UPS1, Q05776); Mitochondrial distribution and morphology protein 34 (MDM34, P53083); Phosphatidate cytidylyltransferase (CDS1, P38221); Mitochondrial distribution and morphology protein 35 (MDM35, O60200); Maintenance of mitochondrial morphology protein 1 (MMM1, P41800); Mitochondrial distribution and morphology protein 10 (MDM10, P18409); Mitochondrial distribution and morphology protein 12 (MDM12, Q92328); Cardiolipin synthase (CMP-forming) (CRD1, Q07560); lipase Cldp1 (CENPK1137D_3078, N1P9W4); transacylase Taz1p (CENPK1137D_1833, N1NWI7)

Metabolites
(2E)-Hexadecenoyl-CoA; 1-MLCL(0:0/15:0/15:1(9Z)/16:0); 1-palmitoylglycerol 3-phosphate; 2-MLCL(15:0/15:1(9Z)/16:0/0:0); CDP-DG(15:0/15:1(9Z)); CDP-DG(16:0/16:0); CL(15:0/15:1(9Z)/16:0/22:1(11Z)); Coenzyme A; Cytidine monophosphate; Cytidine triphosphate; Glycerol 3-phosphate; Glycerone phosphate; Hydrogen Ion; NADP; NADPH; PA(15:0/15:1(9Z)); PG(15:0/15:1(9Z)); PGP(15:0/15:1(9Z)); Palmityl-CoA; Phosphate; Pyrophosphate; Water

References
PMID 8196651, PMID 7961476, PMID 15210723, PMID 7476212, PMID 8789261, PMID 9169874, PMID 11544256, PMID 8196765, PMID 24374639, PMID 7608137, PMID 1332308, PMID 8972579, PMID 8203164